One subsystem of AGORA2 Barnesiella intestinihominis YIT 11860, a genome-scale metabolic model of Barnesiella intestinihominis YIT 11860, version 2.01: 12 reactions and 11 genes.

- D-ribulose 5-phosphate(2-) → 3,4-dihydroxy-2-butanone 4-phosphate + Formate + proton in the cytosol. 3,4-Dihydroxy-2-butanone-4-phosphate synthase (EC 4.1.99.12), encoded by 742726.3.2217_6.peg.
- 4-(1-D-Ribitylamino)-5-aminouracil + 3,4-dihydroxy-2-butanone 4-phosphate → 6,7-Dimethyl-8-(1-D-ribityl)lumazine + 2 Water + hydrogenphosphate in the cytosol. riboflavin synthase (EC 2.5.1.9), encoded by 742726.3.2866_8.peg.
- 2 6,7-Dimethyl-8-(1-D-ribityl)lumazine → 4-(1-D-Ribitylamino)-5-aminouracil + Riboflavin in the cytosol. riboflavin synthase (EC 2.5.1.9), encoded by 742726.3.1040_10.peg.
- ATP + Riboflavin → ADP + FMN + proton in the cytosol. Riboflavin Kinase (EC 2.7.1.26), encoded by 742726.3.2825_17_19.peg.
- ATP + FMN + proton → Flavin adenine dinucleotide oxidized + Diphosphate in the cytosol. FMN Adenylyltransferase (EC 2.7.7.2), encoded by 742726.3.2825_17_19.peg.
- FMN + proton + Nicotinamide adenine dinucleotide phosphate - reduced → Reduced FMN + Nicotinamide adenine dinucleotide phosphate in the cytosol. FMN reductase (EC 1.5.1.29), encoded by g.27473.CDS.1915.
- 2,5-Diamino-6-(ribosylamino)-4-(3H)-pyrimidinone 5-phosphate + Water + proton → 5-Amino-6-(5-phosphoribosylamino)uracil + Ammonium in the cytosol. diaminohydroxyphosphoribosylaminopryrimidine deaminase (25drapp) (EC 3.5.4.26), encoded by 742726.3.2081_2_5.peg.
- 5-Amino-6-(5-phosphoribosylamino)uracil + proton + Nicotinamide adenine dinucleotide phosphate - reduced → 5-Amino-6-(5-phosphoribitylamino)uracil + Nicotinamide adenine dinucleotide phosphate in the cytosol. 5-amino-6-(5-phosphoribosylamino)uracil reductase (EC 1.1.1.193), encoded by 742726.3.2081_2_5.peg.
- GTP + 3 Water → 2,5-Diamino-6-hydroxy-4-(5-phosphoribosylamino)-pyrimidine + Formate + 2 proton + Diphosphate in the cytosol. GTP cyclohydrolase II (EC 3.5.4.25), encoded by 742726.3.2217_6.peg.
- 2,5-Diamino-6-hydroxy-4-(5-phosphoribosylamino)-pyrimidine + Water + proton → 5-Amino-6-(5-phosphoribosylamino)uracil + Ammonium in the cytosol. diaminohydroxyphosphoribosylaminopyrimidine deaminase (EC 3.5.4.26), encoded by g.27473.CDS.2231 and g.27473.CDS.2231.
- ATP + GTP → AMP + Guanosine 3-diphosphate 5-triphosphate + proton in the cytosol. GTP diphosphokinase (EC 2.7.6.5), encoded by g.27473.CDS.180 or g.27473.CDS.1634.
- Water + NMN → hydrogenphosphate + N-Ribosylnicotinamide in the cytosol. 5-Nucleotidase (dTMP) (EC 3.1.3.35, 3.1.3.5, 3.1.3.89), encoded by g.27473.CDS.1945 or g.27473.CDS.2875.

Subsystem: Vitamin B2 metabolism